Reactions with no subsystem in an organism or community that the file does not name (part 49 of 174)
Subsystem of irreversible_cochliobolus_maize_leaf_community (niazchebuet/mazie_CH), a genome-scale metabolic model of an organism or community that the file does not name. It holds 3767 reactions and 3447 genes.

1219. RCH2NH2 oxygen oxidoreductase(deaminating)(flavin-containing)|RCH2NH2 oxygen oxidoreductase (deaminating) (copper-containing) (fwd) (R01853[c]_FWD)
   Aliphatic-Amines + H2O + Oxygen -> Ammonia + Hydrogen Peroxide + Aldehyde  (cytosol)
   Genes: GRMZM2G359298 or GRMZM2G145204 or GRMZM2G359298 or GRMZM2G009114 or GRMZM2G359298 or GRMZM2G173729 or GRMZM2G359298 or AC186500.3_FGP001 or GRMZM2G359298 or GRMZM2G139028 or GRMZM2G359298 or AC197757.3_FGP003 or GRMZM2G359298 or GRMZM2G430115 or GRMZM2G359298 or GRMZM2G042660 or GRMZM2G359298 or GRMZM2G473915 or GRMZM2G359298 or GRMZM2G147884 or GRMZM2G145204 or GRMZM2G009114 or GRMZM2G145204 or GRMZM2G173729 or GRMZM2G145204 or AC186500.3_FGP001 or GRMZM2G145204 or GRMZM2G139028 or GRMZM2G145204 or AC197757.3_FGP003 or GRMZM2G145204 or GRMZM2G430115 or GRMZM2G145204 or GRMZM2G042660 or GRMZM2G145204 or GRMZM2G473915 or GRMZM2G145204 or GRMZM2G147884 or GRMZM2G009114 or GRMZM2G173729 or GRMZM2G009114 or AC186500.3_FGP001 or GRMZM2G009114 or GRMZM2G139028 or GRMZM2G009114 or AC197757.3_FGP003 or GRMZM2G009114 or GRMZM2G430115 or GRMZM2G009114 or GRMZM2G042660 or GRMZM2G009114 or GRMZM2G473915 or GRMZM2G009114 or GRMZM2G147884 or GRMZM2G173729 or AC186500.3_FGP001 or GRMZM2G173729 or GRMZM2G139028 or GRMZM2G173729 or AC197757.3_FGP003 or GRMZM2G173729 or GRMZM2G430115 or GRMZM2G173729 or GRMZM2G042660 or GRMZM2G173729 or GRMZM2G473915 or GRMZM2G173729 or GRMZM2G147884 or AC186500.3_FGP001 or GRMZM2G139028 or AC186500.3_FGP001 or AC197757.3_FGP003 or AC186500.3_FGP001 or GRMZM2G430115 or AC186500.3_FGP001 or GRMZM2G042660 or AC186500.3_FGP001 or GRMZM2G473915 or AC186500.3_FGP001 or GRMZM2G147884 or GRMZM2G139028 or AC197757.3_FGP003 or GRMZM2G139028 or GRMZM2G430115 or GRMZM2G139028 or GRMZM2G042660 or GRMZM2G139028 or GRMZM2G473915 or GRMZM2G139028 or GRMZM2G147884 or AC197757.3_FGP003 or GRMZM2G430115 or AC197757.3_FGP003 or GRMZM2G042660 or AC197757.3_FGP003 or GRMZM2G473915 or AC197757.3_FGP003 or GRMZM2G147884 or GRMZM2G430115 or GRMZM2G042660 or GRMZM2G430115 or GRMZM2G473915 or GRMZM2G430115 or GRMZM2G147884 or GRMZM2G042660 or GRMZM2G473915 or GRMZM2G042660 or GRMZM2G147884 or GRMZM2G473915 or GRMZM2G147884

1220. (5-L-glutamyl)-peptide Se-Methylselenocysteine 5-glutamyltransferase (R04935[c])
   Se-Methyl-L-Selenocysteine + (5-L-Glutamyl)-Peptide -> Gamma-Glutamyl-Se-Methylselenocysteine + Peptide  (cytosol)
   Genes: GRMZM2G139600

1221. (rev) (MR00124[c]_REV)
   Peptides + L-2-Amino-Acid -> Protein-Amino-Acids + H2O  (cytosol)
   Genes: GRMZM2G106683 or GRMZM2G475360 or GRMZM2G106683 or GRMZM2G082131 or GRMZM2G106683 or GRMZM2G134749 or GRMZM2G106683 or GRMZM2G098370 or GRMZM2G106683 or GRMZM2G075136 or GRMZM2G106683 or GRMZM2G006069 or GRMZM2G106683 or GRMZM2G014526 or GRMZM2G106683 or GRMZM2G031945 or GRMZM2G106683 or GRMZM2G031909 or GRMZM2G106683 or GRMZM2G389196 or GRMZM2G106683 or GRMZM2G169449 or GRMZM2G475360 or GRMZM2G082131 or GRMZM2G475360 or GRMZM2G134749 or GRMZM2G475360 or GRMZM2G098370 or GRMZM2G475360 or GRMZM2G075136 or GRMZM2G475360 or GRMZM2G006069 or GRMZM2G475360 or GRMZM2G014526 or GRMZM2G475360 or GRMZM2G031945 or GRMZM2G475360 or GRMZM2G031909 or GRMZM2G475360 or GRMZM2G389196 or GRMZM2G475360 or GRMZM2G169449 or GRMZM2G082131 or GRMZM2G134749 or GRMZM2G082131 or GRMZM2G098370 or GRMZM2G082131 or GRMZM2G075136 or GRMZM2G082131 or GRMZM2G006069 or GRMZM2G082131 or GRMZM2G014526 or GRMZM2G082131 or GRMZM2G031945 or GRMZM2G082131 or GRMZM2G031909 or GRMZM2G082131 or GRMZM2G389196 or GRMZM2G082131 or GRMZM2G169449 or GRMZM2G134749 or GRMZM2G098370 or GRMZM2G134749 or GRMZM2G075136 or GRMZM2G134749 or GRMZM2G006069 or GRMZM2G134749 or GRMZM2G014526 or GRMZM2G134749 or GRMZM2G031945 or GRMZM2G134749 or GRMZM2G031909 or GRMZM2G134749 or GRMZM2G389196 or GRMZM2G134749 or GRMZM2G169449 or GRMZM2G098370 or GRMZM2G075136 or GRMZM2G098370 or GRMZM2G006069 or GRMZM2G098370 or GRMZM2G014526 or GRMZM2G098370 or GRMZM2G031945 or GRMZM2G098370 or GRMZM2G031909 or GRMZM2G098370 or GRMZM2G389196 or GRMZM2G098370 or GRMZM2G169449 or GRMZM2G075136 or GRMZM2G006069 or GRMZM2G075136 or GRMZM2G014526 or GRMZM2G075136 or GRMZM2G031945 or GRMZM2G075136 or GRMZM2G031909 or GRMZM2G075136 or GRMZM2G389196 or GRMZM2G075136 or GRMZM2G169449 or GRMZM2G006069 or GRMZM2G014526 or GRMZM2G006069 or GRMZM2G031945 or GRMZM2G006069 or GRMZM2G031909 or GRMZM2G006069 or GRMZM2G389196 or GRMZM2G006069 or GRMZM2G169449 or GRMZM2G014526 or GRMZM2G031945 or GRMZM2G014526 or GRMZM2G031909 or GRMZM2G014526 or GRMZM2G389196 or GRMZM2G014526 or GRMZM2G169449 or GRMZM2G031945 or GRMZM2G031909 or GRMZM2G031945 or GRMZM2G389196 or GRMZM2G031945 or GRMZM2G169449 or GRMZM2G031909 or GRMZM2G389196 or GRMZM2G031909 or GRMZM2G169449 or GRMZM2G389196 or GRMZM2G169449

1222. (fwd) (MR00124[c]_FWD)
   Protein-Amino-Acids + H2O -> Peptides + L-2-Amino-Acid  (cytosol)
   Genes: GRMZM2G106683 or GRMZM2G475360 or GRMZM2G106683 or GRMZM2G082131 or GRMZM2G106683 or GRMZM2G134749 or GRMZM2G106683 or GRMZM2G098370 or GRMZM2G106683 or GRMZM2G075136 or GRMZM2G106683 or GRMZM2G006069 or GRMZM2G106683 or GRMZM2G014526 or GRMZM2G106683 or GRMZM2G031945 or GRMZM2G106683 or GRMZM2G031909 or GRMZM2G106683 or GRMZM2G389196 or GRMZM2G106683 or GRMZM2G169449 or GRMZM2G475360 or GRMZM2G082131 or GRMZM2G475360 or GRMZM2G134749 or GRMZM2G475360 or GRMZM2G098370 or GRMZM2G475360 or GRMZM2G075136 or GRMZM2G475360 or GRMZM2G006069 or GRMZM2G475360 or GRMZM2G014526 or GRMZM2G475360 or GRMZM2G031945 or GRMZM2G475360 or GRMZM2G031909 or GRMZM2G475360 or GRMZM2G389196 or GRMZM2G475360 or GRMZM2G169449 or GRMZM2G082131 or GRMZM2G134749 or GRMZM2G082131 or GRMZM2G098370 or GRMZM2G082131 or GRMZM2G075136 or GRMZM2G082131 or GRMZM2G006069 or GRMZM2G082131 or GRMZM2G014526 or GRMZM2G082131 or GRMZM2G031945 or GRMZM2G082131 or GRMZM2G031909 or GRMZM2G082131 or GRMZM2G389196 or GRMZM2G082131 or GRMZM2G169449 or GRMZM2G134749 or GRMZM2G098370 or GRMZM2G134749 or GRMZM2G075136 or GRMZM2G134749 or GRMZM2G006069 or GRMZM2G134749 or GRMZM2G014526 or GRMZM2G134749 or GRMZM2G031945 or GRMZM2G134749 or GRMZM2G031909 or GRMZM2G134749 or GRMZM2G389196 or GRMZM2G134749 or GRMZM2G169449 or GRMZM2G098370 or GRMZM2G075136 or GRMZM2G098370 or GRMZM2G006069 or GRMZM2G098370 or GRMZM2G014526 or GRMZM2G098370 or GRMZM2G031945 or GRMZM2G098370 or GRMZM2G031909 or GRMZM2G098370 or GRMZM2G389196 or GRMZM2G098370 or GRMZM2G169449 or GRMZM2G075136 or GRMZM2G006069 or GRMZM2G075136 or GRMZM2G014526 or GRMZM2G075136 or GRMZM2G031945 or GRMZM2G075136 or GRMZM2G031909 or GRMZM2G075136 or GRMZM2G389196 or GRMZM2G075136 or GRMZM2G169449 or GRMZM2G006069 or GRMZM2G014526 or GRMZM2G006069 or GRMZM2G031945 or GRMZM2G006069 or GRMZM2G031909 or GRMZM2G006069 or GRMZM2G389196 or GRMZM2G006069 or GRMZM2G169449 or GRMZM2G014526 or GRMZM2G031945 or GRMZM2G014526 or GRMZM2G031909 or GRMZM2G014526 or GRMZM2G389196 or GRMZM2G014526 or GRMZM2G169449 or GRMZM2G031945 or GRMZM2G031909 or GRMZM2G031945 or GRMZM2G389196 or GRMZM2G031945 or GRMZM2G169449 or GRMZM2G031909 or GRMZM2G389196 or GRMZM2G031909 or GRMZM2G169449 or GRMZM2G389196 or GRMZM2G169449

1223. (rev) (MR00215[c]_REV)
   5-Oxoproline + Peptides -> 5-Oxoprolyl-Peptide + H2O  (cytosol)
   Genes: GRMZM2G105523 or GRMZM2G104443 or GRMZM2G105523 or GRMZM2G084252 or GRMZM2G105523 or GRMZM2G040515 or GRMZM2G104443 or GRMZM2G084252 or GRMZM2G104443 or GRMZM2G040515 or GRMZM2G084252 or GRMZM2G040515

1224. (fwd) (MR00215[c]_FWD)
   5-Oxoprolyl-Peptide + H2O -> 5-Oxoproline + Peptides  (cytosol)
   Genes: GRMZM2G105523 or GRMZM2G104443 or GRMZM2G105523 or GRMZM2G084252 or GRMZM2G105523 or GRMZM2G040515 or GRMZM2G104443 or GRMZM2G084252 or GRMZM2G104443 or GRMZM2G040515 or GRMZM2G084252 or GRMZM2G040515

1225. MR00414[c]
   H2O + Methylesterified-Homogalacturonan -> Methanol + 1-4-Alpha-D-Galacturonosyl  (cytosol)

1226. (rev) (MR00283[c]_REV)
   Methanol + Jasmonic-Acids -> Methyl-Jasmonates + H2O  (cytosol)
   Genes: GRMZM2G046558 or GRMZM2G085402 or GRMZM2G046558 or GRMZM2G174315 or GRMZM2G046558 or GRMZM2G039792 or GRMZM2G046558 or GRMZM2G100716 or GRMZM2G046558 or GRMZM2G085939 or GRMZM2G046558 or GRMZM2G086702 or GRMZM2G046558 or GRMZM2G047613 or GRMZM2G046558 or GRMZM2G461666 or GRMZM2G046558 or GRMZM2G440003 or GRMZM2G046558 or GRMZM2G060760 or GRMZM2G046558 or GRMZM2G060732 or GRMZM2G046558 or GRMZM2G428987 or GRMZM2G046558 or GRMZM2G126367 or GRMZM2G046558 or GRMZM2G126371 or GRMZM2G046558 or GRMZM2G429101 or GRMZM2G046558 or GRMZM2G022934 or GRMZM2G046558 or GRMZM2G051491 or GRMZM2G085402 or GRMZM2G174315 or GRMZM2G085402 or GRMZM2G039792 or GRMZM2G085402 or GRMZM2G100716 or GRMZM2G085402 or GRMZM2G085939 or GRMZM2G085402 or GRMZM2G086702 or GRMZM2G085402 or GRMZM2G047613 or GRMZM2G085402 or GRMZM2G461666 or GRMZM2G085402 or GRMZM2G440003 or GRMZM2G085402 or GRMZM2G060760 or GRMZM2G085402 or GRMZM2G060732 or GRMZM2G085402 or GRMZM2G428987 or GRMZM2G085402 or GRMZM2G126367 or GRMZM2G085402 or GRMZM2G126371 or GRMZM2G085402 or GRMZM2G429101 or GRMZM2G085402 or GRMZM2G022934 or GRMZM2G085402 or GRMZM2G051491 or GRMZM2G174315 or GRMZM2G039792 or GRMZM2G174315 or GRMZM2G100716 or GRMZM2G174315 or GRMZM2G085939 or GRMZM2G174315 or GRMZM2G086702 or GRMZM2G174315 or GRMZM2G047613 or GRMZM2G174315 or GRMZM2G461666 or GRMZM2G174315 or GRMZM2G440003 or GRMZM2G174315 or GRMZM2G060760 or GRMZM2G174315 or GRMZM2G060732 or GRMZM2G174315 or GRMZM2G428987 or GRMZM2G174315 or GRMZM2G126367 or GRMZM2G174315 or GRMZM2G126371 or GRMZM2G174315 or GRMZM2G429101 or GRMZM2G174315 or GRMZM2G022934 or GRMZM2G174315 or GRMZM2G051491 or GRMZM2G039792 or GRMZM2G100716 or GRMZM2G039792 or GRMZM2G085939 or GRMZM2G039792 or GRMZM2G086702 or GRMZM2G039792 or GRMZM2G047613 or GRMZM2G039792 or GRMZM2G461666 or GRMZM2G039792 or GRMZM2G440003 or GRMZM2G039792 or GRMZM2G060760 or GRMZM2G039792 or GRMZM2G060732 or GRMZM2G039792 or GRMZM2G428987 or GRMZM2G039792 or GRMZM2G126367 or GRMZM2G039792 or GRMZM2G126371 or GRMZM2G039792 or GRMZM2G429101 or GRMZM2G039792 or GRMZM2G022934 or GRMZM2G039792 or GRMZM2G051491 or GRMZM2G100716 or GRMZM2G085939 or GRMZM2G100716 or GRMZM2G086702 or GRMZM2G100716 or GRMZM2G047613 or GRMZM2G100716 or GRMZM2G461666 or GRMZM2G100716 or GRMZM2G440003 or GRMZM2G100716 or GRMZM2G060760 or GRMZM2G100716 or GRMZM2G060732 or GRMZM2G100716 or GRMZM2G428987 or GRMZM2G100716 or GRMZM2G126367 or GRMZM2G100716 or GRMZM2G126371 or GRMZM2G100716 or GRMZM2G429101 or GRMZM2G100716 or GRMZM2G022934 or GRMZM2G100716 or GRMZM2G051491 or GRMZM2G085939 or GRMZM2G086702 or GRMZM2G085939 or GRMZM2G047613 or GRMZM2G085939 or GRMZM2G461666 or GRMZM2G085939 or GRMZM2G440003 or GRMZM2G085939 or GRMZM2G060760 or GRMZM2G085939 or GRMZM2G060732 or GRMZM2G085939 or GRMZM2G428987 or GRMZM2G085939 or GRMZM2G126367 or GRMZM2G085939 or GRMZM2G126371 or GRMZM2G085939 or GRMZM2G429101 or GRMZM2G085939 or GRMZM2G022934 or GRMZM2G085939 or GRMZM2G051491 or GRMZM2G086702 or GRMZM2G047613 or GRMZM2G086702 or GRMZM2G461666 or GRMZM2G086702 or GRMZM2G440003 or GRMZM2G086702 or GRMZM2G060760 or GRMZM2G086702 or GRMZM2G060732 or GRMZM2G086702 or GRMZM2G428987 or GRMZM2G086702 or GRMZM2G126367 or GRMZM2G086702 or GRMZM2G126371 or GRMZM2G086702 or GRMZM2G429101 or GRMZM2G086702 or GRMZM2G022934 or GRMZM2G086702 or GRMZM2G051491 or GRMZM2G047613 or GRMZM2G461666 or GRMZM2G047613 or GRMZM2G440003 or GRMZM2G047613 or GRMZM2G060760 or GRMZM2G047613 or GRMZM2G060732 or GRMZM2G047613 or GRMZM2G428987 or GRMZM2G047613 or GRMZM2G126367 or GRMZM2G047613 or GRMZM2G126371 or GRMZM2G047613 or GRMZM2G429101 or GRMZM2G047613 or GRMZM2G022934 or GRMZM2G047613 or GRMZM2G051491 or GRMZM2G461666 or GRMZM2G440003 or GRMZM2G461666 or GRMZM2G060760 or GRMZM2G461666 or GRMZM2G060732 or GRMZM2G461666 or GRMZM2G428987 or GRMZM2G461666 or GRMZM2G126367 or GRMZM2G461666 or GRMZM2G126371 or GRMZM2G461666 or GRMZM2G429101 or GRMZM2G461666 or GRMZM2G022934 or GRMZM2G461666 or GRMZM2G051491 or GRMZM2G440003 or GRMZM2G060760 or GRMZM2G440003 or GRMZM2G060732 or GRMZM2G440003 or GRMZM2G428987 or GRMZM2G440003 or GRMZM2G126367 or GRMZM2G440003 or GRMZM2G126371 or GRMZM2G440003 or GRMZM2G429101 or GRMZM2G440003 or GRMZM2G022934 or GRMZM2G440003 or GRMZM2G051491 or GRMZM2G060760 or GRMZM2G060732 or GRMZM2G060760 or GRMZM2G428987 or GRMZM2G060760 or GRMZM2G126367 or GRMZM2G060760 or GRMZM2G126371 or GRMZM2G060760 or GRMZM2G429101 or GRMZM2G060760 or GRMZM2G022934 or GRMZM2G060760 or GRMZM2G051491 or GRMZM2G060732 or GRMZM2G428987 or GRMZM2G060732 or GRMZM2G126367 or GRMZM2G060732 or GRMZM2G126371 or GRMZM2G060732 or GRMZM2G429101 or GRMZM2G060732 or GRMZM2G022934 or GRMZM2G060732 or GRMZM2G051491 or GRMZM2G428987 or GRMZM2G126367 or GRMZM2G428987 or GRMZM2G126371 or GRMZM2G428987 or GRMZM2G429101 or GRMZM2G428987 or GRMZM2G022934 or GRMZM2G428987 or GRMZM2G051491 or GRMZM2G126367 or GRMZM2G126371 or GRMZM2G126367 or GRMZM2G429101 or GRMZM2G126367 or GRMZM2G022934 or GRMZM2G126367 or GRMZM2G051491 or GRMZM2G126371 or GRMZM2G429101 or GRMZM2G126371 or GRMZM2G022934 or GRMZM2G126371 or GRMZM2G051491 or GRMZM2G429101 or GRMZM2G022934 or GRMZM2G429101 or GRMZM2G051491 or GRMZM2G022934 or GRMZM2G051491

1227. (fwd) (MR00283[c]_FWD)
   Methyl-Jasmonates + H2O -> Methanol + Jasmonic-Acids  (cytosol)
   Genes: GRMZM2G046558 or GRMZM2G085402 or GRMZM2G046558 or GRMZM2G174315 or GRMZM2G046558 or GRMZM2G039792 or GRMZM2G046558 or GRMZM2G100716 or GRMZM2G046558 or GRMZM2G085939 or GRMZM2G046558 or GRMZM2G086702 or GRMZM2G046558 or GRMZM2G047613 or GRMZM2G046558 or GRMZM2G461666 or GRMZM2G046558 or GRMZM2G440003 or GRMZM2G046558 or GRMZM2G060760 or GRMZM2G046558 or GRMZM2G060732 or GRMZM2G046558 or GRMZM2G428987 or GRMZM2G046558 or GRMZM2G126367 or GRMZM2G046558 or GRMZM2G126371 or GRMZM2G046558 or GRMZM2G429101 or GRMZM2G046558 or GRMZM2G022934 or GRMZM2G046558 or GRMZM2G051491 or GRMZM2G085402 or GRMZM2G174315 or GRMZM2G085402 or GRMZM2G039792 or GRMZM2G085402 or GRMZM2G100716 or GRMZM2G085402 or GRMZM2G085939 or GRMZM2G085402 or GRMZM2G086702 or GRMZM2G085402 or GRMZM2G047613 or GRMZM2G085402 or GRMZM2G461666 or GRMZM2G085402 or GRMZM2G440003 or GRMZM2G085402 or GRMZM2G060760 or GRMZM2G085402 or GRMZM2G060732 or GRMZM2G085402 or GRMZM2G428987 or GRMZM2G085402 or GRMZM2G126367 or GRMZM2G085402 or GRMZM2G126371 or GRMZM2G085402 or GRMZM2G429101 or GRMZM2G085402 or GRMZM2G022934 or GRMZM2G085402 or GRMZM2G051491 or GRMZM2G174315 or GRMZM2G039792 or GRMZM2G174315 or GRMZM2G100716 or GRMZM2G174315 or GRMZM2G085939 or GRMZM2G174315 or GRMZM2G086702 or GRMZM2G174315 or GRMZM2G047613 or GRMZM2G174315 or GRMZM2G461666 or GRMZM2G174315 or GRMZM2G440003 or GRMZM2G174315 or GRMZM2G060760 or GRMZM2G174315 or GRMZM2G060732 or GRMZM2G174315 or GRMZM2G428987 or GRMZM2G174315 or GRMZM2G126367 or GRMZM2G174315 or GRMZM2G126371 or GRMZM2G174315 or GRMZM2G429101 or GRMZM2G174315 or GRMZM2G022934 or GRMZM2G174315 or GRMZM2G051491 or GRMZM2G039792 or GRMZM2G100716 or GRMZM2G039792 or GRMZM2G085939 or GRMZM2G039792 or GRMZM2G086702 or GRMZM2G039792 or GRMZM2G047613 or GRMZM2G039792 or GRMZM2G461666 or GRMZM2G039792 or GRMZM2G440003 or GRMZM2G039792 or GRMZM2G060760 or GRMZM2G039792 or GRMZM2G060732 or GRMZM2G039792 or GRMZM2G428987 or GRMZM2G039792 or GRMZM2G126367 or GRMZM2G039792 or GRMZM2G126371 or GRMZM2G039792 or GRMZM2G429101 or GRMZM2G039792 or GRMZM2G022934 or GRMZM2G039792 or GRMZM2G051491 or GRMZM2G100716 or GRMZM2G085939 or GRMZM2G100716 or GRMZM2G086702 or GRMZM2G100716 or GRMZM2G047613 or GRMZM2G100716 or GRMZM2G461666 or GRMZM2G100716 or GRMZM2G440003 or GRMZM2G100716 or GRMZM2G060760 or GRMZM2G100716 or GRMZM2G060732 or GRMZM2G100716 or GRMZM2G428987 or GRMZM2G100716 or GRMZM2G126367 or GRMZM2G100716 or GRMZM2G126371 or GRMZM2G100716 or GRMZM2G429101 or GRMZM2G100716 or GRMZM2G022934 or GRMZM2G100716 or GRMZM2G051491 or GRMZM2G085939 or GRMZM2G086702 or GRMZM2G085939 or GRMZM2G047613 or GRMZM2G085939 or GRMZM2G461666 or GRMZM2G085939 or GRMZM2G440003 or GRMZM2G085939 or GRMZM2G060760 or GRMZM2G085939 or GRMZM2G060732 or GRMZM2G085939 or GRMZM2G428987 or GRMZM2G085939 or GRMZM2G126367 or GRMZM2G085939 or GRMZM2G126371 or GRMZM2G085939 or GRMZM2G429101 or GRMZM2G085939 or GRMZM2G022934 or GRMZM2G085939 or GRMZM2G051491 or GRMZM2G086702 or GRMZM2G047613 or GRMZM2G086702 or GRMZM2G461666 or GRMZM2G086702 or GRMZM2G440003 or GRMZM2G086702 or GRMZM2G060760 or GRMZM2G086702 or GRMZM2G060732 or GRMZM2G086702 or GRMZM2G428987 or GRMZM2G086702 or GRMZM2G126367 or GRMZM2G086702 or GRMZM2G126371 or GRMZM2G086702 or GRMZM2G429101 or GRMZM2G086702 or GRMZM2G022934 or GRMZM2G086702 or GRMZM2G051491 or GRMZM2G047613 or GRMZM2G461666 or GRMZM2G047613 or GRMZM2G440003 or GRMZM2G047613 or GRMZM2G060760 or GRMZM2G047613 or GRMZM2G060732 or GRMZM2G047613 or GRMZM2G428987 or GRMZM2G047613 or GRMZM2G126367 or GRMZM2G047613 or GRMZM2G126371 or GRMZM2G047613 or GRMZM2G429101 or GRMZM2G047613 or GRMZM2G022934 or GRMZM2G047613 or GRMZM2G051491 or GRMZM2G461666 or GRMZM2G440003 or GRMZM2G461666 or GRMZM2G060760 or GRMZM2G461666 or GRMZM2G060732 or GRMZM2G461666 or GRMZM2G428987 or GRMZM2G461666 or GRMZM2G126367 or GRMZM2G461666 or GRMZM2G126371 or GRMZM2G461666 or GRMZM2G429101 or GRMZM2G461666 or GRMZM2G022934 or GRMZM2G461666 or GRMZM2G051491 or GRMZM2G440003 or GRMZM2G060760 or GRMZM2G440003 or GRMZM2G060732 or GRMZM2G440003 or GRMZM2G428987 or GRMZM2G440003 or GRMZM2G126367 or GRMZM2G440003 or GRMZM2G126371 or GRMZM2G440003 or GRMZM2G429101 or GRMZM2G440003 or GRMZM2G022934 or GRMZM2G440003 or GRMZM2G051491 or GRMZM2G060760 or GRMZM2G060732 or GRMZM2G060760 or GRMZM2G428987 or GRMZM2G060760 or GRMZM2G126367 or GRMZM2G060760 or GRMZM2G126371 or GRMZM2G060760 or GRMZM2G429101 or GRMZM2G060760 or GRMZM2G022934 or GRMZM2G060760 or GRMZM2G051491 or GRMZM2G060732 or GRMZM2G428987 or GRMZM2G060732 or GRMZM2G126367 or GRMZM2G060732 or GRMZM2G126371 or GRMZM2G060732 or GRMZM2G429101 or GRMZM2G060732 or GRMZM2G022934 or GRMZM2G060732 or GRMZM2G051491 or GRMZM2G428987 or GRMZM2G126367 or GRMZM2G428987 or GRMZM2G126371 or GRMZM2G428987 or GRMZM2G429101 or GRMZM2G428987 or GRMZM2G022934 or GRMZM2G428987 or GRMZM2G051491 or GRMZM2G126367 or GRMZM2G126371 or GRMZM2G126367 or GRMZM2G429101 or GRMZM2G126367 or GRMZM2G022934 or GRMZM2G126367 or GRMZM2G051491 or GRMZM2G126371 or GRMZM2G429101 or GRMZM2G126371 or GRMZM2G022934 or GRMZM2G126371 or GRMZM2G051491 or GRMZM2G429101 or GRMZM2G022934 or GRMZM2G429101 or GRMZM2G051491 or GRMZM2G022934 or GRMZM2G051491

1228. (rev) (MR00881[c]_REV)
   Salicylate + H+ + Methanol -> Methyl Salicylate + H2O  (cytosol)
   Genes: GRMZM2G046558 or GRMZM2G085402 or GRMZM2G046558 or GRMZM2G174315 or GRMZM2G046558 or GRMZM2G039792 or GRMZM2G046558 or GRMZM2G100716 or GRMZM2G046558 or GRMZM2G085939 or GRMZM2G046558 or GRMZM2G086702 or GRMZM2G046558 or GRMZM2G047613 or GRMZM2G046558 or GRMZM2G461666 or GRMZM2G046558 or GRMZM2G440003 or GRMZM2G046558 or GRMZM2G060760 or GRMZM2G046558 or GRMZM2G060732 or GRMZM2G046558 or GRMZM2G428987 or GRMZM2G046558 or GRMZM2G126367 or GRMZM2G046558 or GRMZM2G126371 or GRMZM2G046558 or GRMZM2G429101 or GRMZM2G046558 or GRMZM2G022934 or GRMZM2G046558 or GRMZM2G051491 or GRMZM2G085402 or GRMZM2G174315 or GRMZM2G085402 or GRMZM2G039792 or GRMZM2G085402 or GRMZM2G100716 or GRMZM2G085402 or GRMZM2G085939 or GRMZM2G085402 or GRMZM2G086702 or GRMZM2G085402 or GRMZM2G047613 or GRMZM2G085402 or GRMZM2G461666 or GRMZM2G085402 or GRMZM2G440003 or GRMZM2G085402 or GRMZM2G060760 or GRMZM2G085402 or GRMZM2G060732 or GRMZM2G085402 or GRMZM2G428987 or GRMZM2G085402 or GRMZM2G126367 or GRMZM2G085402 or GRMZM2G126371 or GRMZM2G085402 or GRMZM2G429101 or GRMZM2G085402 or GRMZM2G022934 or GRMZM2G085402 or GRMZM2G051491 or GRMZM2G174315 or GRMZM2G039792 or GRMZM2G174315 or GRMZM2G100716 or GRMZM2G174315 or GRMZM2G085939 or GRMZM2G174315 or GRMZM2G086702 or GRMZM2G174315 or GRMZM2G047613 or GRMZM2G174315 or GRMZM2G461666 or GRMZM2G174315 or GRMZM2G440003 or GRMZM2G174315 or GRMZM2G060760 or GRMZM2G174315 or GRMZM2G060732 or GRMZM2G174315 or GRMZM2G428987 or GRMZM2G174315 or GRMZM2G126367 or GRMZM2G174315 or GRMZM2G126371 or GRMZM2G174315 or GRMZM2G429101 or GRMZM2G174315 or GRMZM2G022934 or GRMZM2G174315 or GRMZM2G051491 or GRMZM2G039792 or GRMZM2G100716 or GRMZM2G039792 or GRMZM2G085939 or GRMZM2G039792 or GRMZM2G086702 or GRMZM2G039792 or GRMZM2G047613 or GRMZM2G039792 or GRMZM2G461666 or GRMZM2G039792 or GRMZM2G440003 or GRMZM2G039792 or GRMZM2G060760 or GRMZM2G039792 or GRMZM2G060732 or GRMZM2G039792 or GRMZM2G428987 or GRMZM2G039792 or GRMZM2G126367 or GRMZM2G039792 or GRMZM2G126371 or GRMZM2G039792 or GRMZM2G429101 or GRMZM2G039792 or GRMZM2G022934 or GRMZM2G039792 or GRMZM2G051491 or GRMZM2G100716 or GRMZM2G085939 or GRMZM2G100716 or GRMZM2G086702 or GRMZM2G100716 or GRMZM2G047613 or GRMZM2G100716 or GRMZM2G461666 or GRMZM2G100716 or GRMZM2G440003 or GRMZM2G100716 or GRMZM2G060760 or GRMZM2G100716 or GRMZM2G060732 or GRMZM2G100716 or GRMZM2G428987 or GRMZM2G100716 or GRMZM2G126367 or GRMZM2G100716 or GRMZM2G126371 or GRMZM2G100716 or GRMZM2G429101 or GRMZM2G100716 or GRMZM2G022934 or GRMZM2G100716 or GRMZM2G051491 or GRMZM2G085939 or GRMZM2G086702 or GRMZM2G085939 or GRMZM2G047613 or GRMZM2G085939 or GRMZM2G461666 or GRMZM2G085939 or GRMZM2G440003 or GRMZM2G085939 or GRMZM2G060760 or GRMZM2G085939 or GRMZM2G060732 or GRMZM2G085939 or GRMZM2G428987 or GRMZM2G085939 or GRMZM2G126367 or GRMZM2G085939 or GRMZM2G126371 or GRMZM2G085939 or GRMZM2G429101 or GRMZM2G085939 or GRMZM2G022934 or GRMZM2G085939 or GRMZM2G051491 or GRMZM2G086702 or GRMZM2G047613 or GRMZM2G086702 or GRMZM2G461666 or GRMZM2G086702 or GRMZM2G440003 or GRMZM2G086702 or GRMZM2G060760 or GRMZM2G086702 or GRMZM2G060732 or GRMZM2G086702 or GRMZM2G428987 or GRMZM2G086702 or GRMZM2G126367 or GRMZM2G086702 or GRMZM2G126371 or GRMZM2G086702 or GRMZM2G429101 or GRMZM2G086702 or GRMZM2G022934 or GRMZM2G086702 or GRMZM2G051491 or GRMZM2G047613 or GRMZM2G461666 or GRMZM2G047613 or GRMZM2G440003 or GRMZM2G047613 or GRMZM2G060760 or GRMZM2G047613 or GRMZM2G060732 or GRMZM2G047613 or GRMZM2G428987 or GRMZM2G047613 or GRMZM2G126367 or GRMZM2G047613 or GRMZM2G126371 or GRMZM2G047613 or GRMZM2G429101 or GRMZM2G047613 or GRMZM2G022934 or GRMZM2G047613 or GRMZM2G051491 or GRMZM2G461666 or GRMZM2G440003 or GRMZM2G461666 or GRMZM2G060760 or GRMZM2G461666 or GRMZM2G060732 or GRMZM2G461666 or GRMZM2G428987 or GRMZM2G461666 or GRMZM2G126367 or GRMZM2G461666 or GRMZM2G126371 or GRMZM2G461666 or GRMZM2G429101 or GRMZM2G461666 or GRMZM2G022934 or GRMZM2G461666 or GRMZM2G051491 or GRMZM2G440003 or GRMZM2G060760 or GRMZM2G440003 or GRMZM2G060732 or GRMZM2G440003 or GRMZM2G428987 or GRMZM2G440003 or GRMZM2G126367 or GRMZM2G440003 or GRMZM2G126371 or GRMZM2G440003 or GRMZM2G429101 or GRMZM2G440003 or GRMZM2G022934 or GRMZM2G440003 or GRMZM2G051491 or GRMZM2G060760 or GRMZM2G060732 or GRMZM2G060760 or GRMZM2G428987 or GRMZM2G060760 or GRMZM2G126367 or GRMZM2G060760 or GRMZM2G126371 or GRMZM2G060760 or GRMZM2G429101 or GRMZM2G060760 or GRMZM2G022934 or GRMZM2G060760 or GRMZM2G051491 or GRMZM2G060732 or GRMZM2G428987 or GRMZM2G060732 or GRMZM2G126367 or GRMZM2G060732 or GRMZM2G126371 or GRMZM2G060732 or GRMZM2G429101 or GRMZM2G060732 or GRMZM2G022934 or GRMZM2G060732 or GRMZM2G051491 or GRMZM2G428987 or GRMZM2G126367 or GRMZM2G428987 or GRMZM2G126371 or GRMZM2G428987 or GRMZM2G429101 or GRMZM2G428987 or GRMZM2G022934 or GRMZM2G428987 or GRMZM2G051491 or GRMZM2G126367 or GRMZM2G126371 or GRMZM2G126367 or GRMZM2G429101 or GRMZM2G126367 or GRMZM2G022934 or GRMZM2G126367 or GRMZM2G051491 or GRMZM2G126371 or GRMZM2G429101 or GRMZM2G126371 or GRMZM2G022934 or GRMZM2G126371 or GRMZM2G051491 or GRMZM2G429101 or GRMZM2G022934 or GRMZM2G429101 or GRMZM2G051491 or GRMZM2G022934 or GRMZM2G051491

1229. (fwd) (MR00881[c]_FWD)
   Methyl Salicylate + H2O -> Salicylate + H+ + Methanol  (cytosol)
   Genes: GRMZM2G046558 or GRMZM2G085402 or GRMZM2G046558 or GRMZM2G174315 or GRMZM2G046558 or GRMZM2G039792 or GRMZM2G046558 or GRMZM2G100716 or GRMZM2G046558 or GRMZM2G085939 or GRMZM2G046558 or GRMZM2G086702 or GRMZM2G046558 or GRMZM2G047613 or GRMZM2G046558 or GRMZM2G461666 or GRMZM2G046558 or GRMZM2G440003 or GRMZM2G046558 or GRMZM2G060760 or GRMZM2G046558 or GRMZM2G060732 or GRMZM2G046558 or GRMZM2G428987 or GRMZM2G046558 or GRMZM2G126367 or GRMZM2G046558 or GRMZM2G126371 or GRMZM2G046558 or GRMZM2G429101 or GRMZM2G046558 or GRMZM2G022934 or GRMZM2G046558 or GRMZM2G051491 or GRMZM2G085402 or GRMZM2G174315 or GRMZM2G085402 or GRMZM2G039792 or GRMZM2G085402 or GRMZM2G100716 or GRMZM2G085402 or GRMZM2G085939 or GRMZM2G085402 or GRMZM2G086702 or GRMZM2G085402 or GRMZM2G047613 or GRMZM2G085402 or GRMZM2G461666 or GRMZM2G085402 or GRMZM2G440003 or GRMZM2G085402 or GRMZM2G060760 or GRMZM2G085402 or GRMZM2G060732 or GRMZM2G085402 or GRMZM2G428987 or GRMZM2G085402 or GRMZM2G126367 or GRMZM2G085402 or GRMZM2G126371 or GRMZM2G085402 or GRMZM2G429101 or GRMZM2G085402 or GRMZM2G022934 or GRMZM2G085402 or GRMZM2G051491 or GRMZM2G174315 or GRMZM2G039792 or GRMZM2G174315 or GRMZM2G100716 or GRMZM2G174315 or GRMZM2G085939 or GRMZM2G174315 or GRMZM2G086702 or GRMZM2G174315 or GRMZM2G047613 or GRMZM2G174315 or GRMZM2G461666 or GRMZM2G174315 or GRMZM2G440003 or GRMZM2G174315 or GRMZM2G060760 or GRMZM2G174315 or GRMZM2G060732 or GRMZM2G174315 or GRMZM2G428987 or GRMZM2G174315 or GRMZM2G126367 or GRMZM2G174315 or GRMZM2G126371 or GRMZM2G174315 or GRMZM2G429101 or GRMZM2G174315 or GRMZM2G022934 or GRMZM2G174315 or GRMZM2G051491 or GRMZM2G039792 or GRMZM2G100716 or GRMZM2G039792 or GRMZM2G085939 or GRMZM2G039792 or GRMZM2G086702 or GRMZM2G039792 or GRMZM2G047613 or GRMZM2G039792 or GRMZM2G461666 or GRMZM2G039792 or GRMZM2G440003 or GRMZM2G039792 or GRMZM2G060760 or GRMZM2G039792 or GRMZM2G060732 or GRMZM2G039792 or GRMZM2G428987 or GRMZM2G039792 or GRMZM2G126367 or GRMZM2G039792 or GRMZM2G126371 or GRMZM2G039792 or GRMZM2G429101 or GRMZM2G039792 or GRMZM2G022934 or GRMZM2G039792 or GRMZM2G051491 or GRMZM2G100716 or GRMZM2G085939 or GRMZM2G100716 or GRMZM2G086702 or GRMZM2G100716 or GRMZM2G047613 or GRMZM2G100716 or GRMZM2G461666 or GRMZM2G100716 or GRMZM2G440003 or GRMZM2G100716 or GRMZM2G060760 or GRMZM2G100716 or GRMZM2G060732 or GRMZM2G100716 or GRMZM2G428987 or GRMZM2G100716 or GRMZM2G126367 or GRMZM2G100716 or GRMZM2G126371 or GRMZM2G100716 or GRMZM2G429101 or GRMZM2G100716 or GRMZM2G022934 or GRMZM2G100716 or GRMZM2G051491 or GRMZM2G085939 or GRMZM2G086702 or GRMZM2G085939 or GRMZM2G047613 or GRMZM2G085939 or GRMZM2G461666 or GRMZM2G085939 or GRMZM2G440003 or GRMZM2G085939 or GRMZM2G060760 or GRMZM2G085939 or GRMZM2G060732 or GRMZM2G085939 or GRMZM2G428987 or GRMZM2G085939 or GRMZM2G126367 or GRMZM2G085939 or GRMZM2G126371 or GRMZM2G085939 or GRMZM2G429101 or GRMZM2G085939 or GRMZM2G022934 or GRMZM2G085939 or GRMZM2G051491 or GRMZM2G086702 or GRMZM2G047613 or GRMZM2G086702 or GRMZM2G461666 or GRMZM2G086702 or GRMZM2G440003 or GRMZM2G086702 or GRMZM2G060760 or GRMZM2G086702 or GRMZM2G060732 or GRMZM2G086702 or GRMZM2G428987 or GRMZM2G086702 or GRMZM2G126367 or GRMZM2G086702 or GRMZM2G126371 or GRMZM2G086702 or GRMZM2G429101 or GRMZM2G086702 or GRMZM2G022934 or GRMZM2G086702 or GRMZM2G051491 or GRMZM2G047613 or GRMZM2G461666 or GRMZM2G047613 or GRMZM2G440003 or GRMZM2G047613 or GRMZM2G060760 or GRMZM2G047613 or GRMZM2G060732 or GRMZM2G047613 or GRMZM2G428987 or GRMZM2G047613 or GRMZM2G126367 or GRMZM2G047613 or GRMZM2G126371 or GRMZM2G047613 or GRMZM2G429101 or GRMZM2G047613 or GRMZM2G022934 or GRMZM2G047613 or GRMZM2G051491 or GRMZM2G461666 or GRMZM2G440003 or GRMZM2G461666 or GRMZM2G060760 or GRMZM2G461666 or GRMZM2G060732 or GRMZM2G461666 or GRMZM2G428987 or GRMZM2G461666 or GRMZM2G126367 or GRMZM2G461666 or GRMZM2G126371 or GRMZM2G461666 or GRMZM2G429101 or GRMZM2G461666 or GRMZM2G022934 or GRMZM2G461666 or GRMZM2G051491 or GRMZM2G440003 or GRMZM2G060760 or GRMZM2G440003 or GRMZM2G060732 or GRMZM2G440003 or GRMZM2G428987 or GRMZM2G440003 or GRMZM2G126367 or GRMZM2G440003 or GRMZM2G126371 or GRMZM2G440003 or GRMZM2G429101 or GRMZM2G440003 or GRMZM2G022934 or GRMZM2G440003 or GRMZM2G051491 or GRMZM2G060760 or GRMZM2G060732 or GRMZM2G060760 or GRMZM2G428987 or GRMZM2G060760 or GRMZM2G126367 or GRMZM2G060760 or GRMZM2G126371 or GRMZM2G060760 or GRMZM2G429101 or GRMZM2G060760 or GRMZM2G022934 or GRMZM2G060760 or GRMZM2G051491 or GRMZM2G060732 or GRMZM2G428987 or GRMZM2G060732 or GRMZM2G126367 or GRMZM2G060732 or GRMZM2G126371 or GRMZM2G060732 or GRMZM2G429101 or GRMZM2G060732 or GRMZM2G022934 or GRMZM2G060732 or GRMZM2G051491 or GRMZM2G428987 or GRMZM2G126367 or GRMZM2G428987 or GRMZM2G126371 or GRMZM2G428987 or GRMZM2G429101 or GRMZM2G428987 or GRMZM2G022934 or GRMZM2G428987 or GRMZM2G051491 or GRMZM2G126367 or GRMZM2G126371 or GRMZM2G126367 or GRMZM2G429101 or GRMZM2G126367 or GRMZM2G022934 or GRMZM2G126367 or GRMZM2G051491 or GRMZM2G126371 or GRMZM2G429101 or GRMZM2G126371 or GRMZM2G022934 or GRMZM2G126371 or GRMZM2G051491 or GRMZM2G429101 or GRMZM2G022934 or GRMZM2G429101 or GRMZM2G051491 or GRMZM2G022934 or GRMZM2G051491

1230. MR00188[d]
   Homo-Cys + S-Methyl-L-Methionine -> 2 L-Methionine + H+  (d)
   Genes: GRMZM2G149988 or AC233893.1_FGP001 or GRMZM2G149988 or GRMZM2G152470 or GRMZM2G149988 or GRMZM2G039166 or GRMZM2G149988 or GRMZM2G117240 or AC233893.1_FGP001 or GRMZM2G152470 or AC233893.1_FGP001 or GRMZM2G039166 or AC233893.1_FGP001 or GRMZM2G117240 or GRMZM2G152470 or GRMZM2G039166 or GRMZM2G152470 or GRMZM2G117240 or GRMZM2G039166 or GRMZM2G117240

1231. MR00197[d]
   L-1-Phosphatidyl-Glycerol-P + H2O -> L-1-Phosphatidyl-Glycerol + Orthophosphate  (d)
   Genes: GRMZM2G039370 or GRMZM2G153208

1232. MR00216[m]
   Lipoamide + Pyruvate + H+ -> CO2 + S-Acetyldihydrolipoamide  (mitochondrion)
   Genes: GRMZM2G027627 or GRMZM2G128121 or GRMZM2G027627 or GRMZM2G147834 or GRMZM2G027627 or GRMZM2G140150 or GRMZM2G027627 or GRMZM2G088565 or GRMZM2G027627 or GRMZM2G033894 or GRMZM2G027627 or GRMZM2G097226 or GRMZM2G027627 or GRMZM2G361693 or GRMZM2G027627 or pdh2 or GRMZM2G027627 or GRMZM2G127546 or GRMZM2G128121 or GRMZM2G147834 or GRMZM2G128121 or GRMZM2G140150 or GRMZM2G128121 or GRMZM2G088565 or GRMZM2G128121 or GRMZM2G033894 or GRMZM2G128121 or GRMZM2G097226 or GRMZM2G128121 or GRMZM2G361693 or GRMZM2G128121 or pdh2 or GRMZM2G128121 or GRMZM2G127546 or GRMZM2G147834 or GRMZM2G140150 or GRMZM2G147834 or GRMZM2G088565 or GRMZM2G147834 or GRMZM2G033894 or GRMZM2G147834 or GRMZM2G097226 or GRMZM2G147834 or GRMZM2G361693 or GRMZM2G147834 or pdh2 or GRMZM2G147834 or GRMZM2G127546 or GRMZM2G140150 or GRMZM2G088565 or GRMZM2G140150 or GRMZM2G033894 or GRMZM2G140150 or GRMZM2G097226 or GRMZM2G140150 or GRMZM2G361693 or GRMZM2G140150 or pdh2 or GRMZM2G140150 or GRMZM2G127546 or GRMZM2G088565 or GRMZM2G033894 or GRMZM2G088565 or GRMZM2G097226 or GRMZM2G088565 or GRMZM2G361693 or GRMZM2G088565 or pdh2 or GRMZM2G088565 or GRMZM2G127546 or GRMZM2G033894 or GRMZM2G097226 or GRMZM2G033894 or GRMZM2G361693 or GRMZM2G033894 or pdh2 or GRMZM2G033894 or GRMZM2G127546 or GRMZM2G097226 or GRMZM2G361693 or GRMZM2G097226 or pdh2 or GRMZM2G097226 or GRMZM2G127546 or GRMZM2G361693 or pdh2 or GRMZM2G361693 or GRMZM2G127546 or pdh2 or GRMZM2G127546

1233. MR00137[m]
   S-Acetyldihydrolipoamide + CoA -> Dihydrolipoamide + Acetyl-CoA  (mitochondrion)
   Genes: GRMZM2G036534 or GRMZM2G121200 or GRMZM2G036534 or GRMZM2G015132 or GRMZM2G036534 or GRMZM2G117786 or GRMZM2G036534 or GRMZM2G161969 or GRMZM2G036534 or GRMZM2G165176 or GRMZM2G036534 or GRMZM2G058702 or GRMZM2G036534 or GRMZM2G082664 or GRMZM2G121200 or GRMZM2G015132 or GRMZM2G121200 or GRMZM2G117786 or GRMZM2G121200 or GRMZM2G161969 or GRMZM2G121200 or GRMZM2G165176 or GRMZM2G121200 or GRMZM2G058702 or GRMZM2G121200 or GRMZM2G082664 or GRMZM2G015132 or GRMZM2G117786 or GRMZM2G015132 or GRMZM2G161969 or GRMZM2G015132 or GRMZM2G165176 or GRMZM2G015132 or GRMZM2G058702 or GRMZM2G015132 or GRMZM2G082664 or GRMZM2G117786 or GRMZM2G161969 or GRMZM2G117786 or GRMZM2G165176 or GRMZM2G117786 or GRMZM2G058702 or GRMZM2G117786 or GRMZM2G082664 or GRMZM2G161969 or GRMZM2G165176 or GRMZM2G161969 or GRMZM2G058702 or GRMZM2G161969 or GRMZM2G082664 or GRMZM2G165176 or GRMZM2G058702 or GRMZM2G165176 or GRMZM2G082664 or GRMZM2G058702 or GRMZM2G082664

1234. MR00216[n]
   Lipoamide + Pyruvate + H+ -> CO2 + S-Acetyldihydrolipoamide  (nucleus)
   Genes: GRMZM2G027627 or GRMZM2G128121 or GRMZM2G027627 or GRMZM2G147834 or GRMZM2G027627 or GRMZM2G140150 or GRMZM2G027627 or GRMZM2G088565 or GRMZM2G027627 or GRMZM2G033894 or GRMZM2G027627 or GRMZM2G097226 or GRMZM2G027627 or GRMZM2G361693 or GRMZM2G027627 or pdh2 or GRMZM2G027627 or GRMZM2G127546 or GRMZM2G128121 or GRMZM2G147834 or GRMZM2G128121 or GRMZM2G140150 or GRMZM2G128121 or GRMZM2G088565 or GRMZM2G128121 or GRMZM2G033894 or GRMZM2G128121 or GRMZM2G097226 or GRMZM2G128121 or GRMZM2G361693 or GRMZM2G128121 or pdh2 or GRMZM2G128121 or GRMZM2G127546 or GRMZM2G147834 or GRMZM2G140150 or GRMZM2G147834 or GRMZM2G088565 or GRMZM2G147834 or GRMZM2G033894 or GRMZM2G147834 or GRMZM2G097226 or GRMZM2G147834 or GRMZM2G361693 or GRMZM2G147834 or pdh2 or GRMZM2G147834 or GRMZM2G127546 or GRMZM2G140150 or GRMZM2G088565 or GRMZM2G140150 or GRMZM2G033894 or GRMZM2G140150 or GRMZM2G097226 or GRMZM2G140150 or GRMZM2G361693 or GRMZM2G140150 or pdh2 or GRMZM2G140150 or GRMZM2G127546 or GRMZM2G088565 or GRMZM2G033894 or GRMZM2G088565 or GRMZM2G097226 or GRMZM2G088565 or GRMZM2G361693 or GRMZM2G088565 or pdh2 or GRMZM2G088565 or GRMZM2G127546 or GRMZM2G033894 or GRMZM2G097226 or GRMZM2G033894 or GRMZM2G361693 or GRMZM2G033894 or pdh2 or GRMZM2G033894 or GRMZM2G127546 or GRMZM2G097226 or GRMZM2G361693 or GRMZM2G097226 or pdh2 or GRMZM2G097226 or GRMZM2G127546 or GRMZM2G361693 or pdh2 or GRMZM2G361693 or GRMZM2G127546 or pdh2 or GRMZM2G127546

1235. MR00137[n]
   S-Acetyldihydrolipoamide + CoA -> Dihydrolipoamide + Acetyl-CoA  (nucleus)
   Genes: GRMZM2G036534 or GRMZM2G121200 or GRMZM2G036534 or GRMZM2G015132 or GRMZM2G036534 or GRMZM2G117786 or GRMZM2G036534 or GRMZM2G161969 or GRMZM2G036534 or GRMZM2G165176 or GRMZM2G036534 or GRMZM2G058702 or GRMZM2G036534 or GRMZM2G082664 or GRMZM2G121200 or GRMZM2G015132 or GRMZM2G121200 or GRMZM2G117786 or GRMZM2G121200 or GRMZM2G161969 or GRMZM2G121200 or GRMZM2G165176 or GRMZM2G121200 or GRMZM2G058702 or GRMZM2G121200 or GRMZM2G082664 or GRMZM2G015132 or GRMZM2G117786 or GRMZM2G015132 or GRMZM2G161969 or GRMZM2G015132 or GRMZM2G165176 or GRMZM2G015132 or GRMZM2G058702 or GRMZM2G015132 or GRMZM2G082664 or GRMZM2G117786 or GRMZM2G161969 or GRMZM2G117786 or GRMZM2G165176 or GRMZM2G117786 or GRMZM2G058702 or GRMZM2G117786 or GRMZM2G082664 or GRMZM2G161969 or GRMZM2G165176 or GRMZM2G161969 or GRMZM2G058702 or GRMZM2G161969 or GRMZM2G082664 or GRMZM2G165176 or GRMZM2G058702 or GRMZM2G165176 or GRMZM2G082664 or GRMZM2G058702 or GRMZM2G082664

1236. MR00226[p]
   Glucan(N) -> Glucan(X) + Glucan(Y)  (compartment p)

1237. MR00226[q]
   Glucan(N) -> Glucan(X) + Glucan(Y)  (q)

1238. MR00227[p]
   Glucan(N) -> Glucan(N-2) + Maltose  (compartment p)

1239. MR00116[p]
   Maltose + Maltotriose -> Maltotetraose + Alpha-Glucose  (compartment p)
   Genes: GRMZM2G013811 or GRMZM2G136803

1240. (rev) (MR00447[p]_REV)
   2-Hydroxy-2-Methylpropanenitrile + Alpha-Glucose -> Linamarin + H2O  (compartment p)
   Genes: glu1 or GRMZM2G031628 or glu1 or GRMZM2G031660 or glu1 or GRMZM2G112704 or glu1 or GRMZM2G069024 or glu1 or GRMZM2G118003 or glu1 or AC217401.3_FGP002 or GRMZM2G031628 or GRMZM2G031660 or GRMZM2G031628 or GRMZM2G112704 or GRMZM2G031628 or GRMZM2G069024 or GRMZM2G031628 or GRMZM2G118003 or GRMZM2G031628 or AC217401.3_FGP002 or GRMZM2G031660 or GRMZM2G112704 or GRMZM2G031660 or GRMZM2G069024 or GRMZM2G031660 or GRMZM2G118003 or GRMZM2G031660 or AC217401.3_FGP002 or GRMZM2G112704 or GRMZM2G069024 or GRMZM2G112704 or GRMZM2G118003 or GRMZM2G112704 or AC217401.3_FGP002 or GRMZM2G069024 or GRMZM2G118003 or GRMZM2G069024 or AC217401.3_FGP002 or GRMZM2G118003 or AC217401.3_FGP002

1241. (fwd) (MR00447[p]_FWD)
   Linamarin + H2O -> 2-Hydroxy-2-Methylpropanenitrile + Alpha-Glucose  (compartment p)
   Genes: glu1 or GRMZM2G031628 or glu1 or GRMZM2G031660 or glu1 or GRMZM2G112704 or glu1 or GRMZM2G069024 or glu1 or GRMZM2G118003 or glu1 or AC217401.3_FGP002 or GRMZM2G031628 or GRMZM2G031660 or GRMZM2G031628 or GRMZM2G112704 or GRMZM2G031628 or GRMZM2G069024 or GRMZM2G031628 or GRMZM2G118003 or GRMZM2G031628 or AC217401.3_FGP002 or GRMZM2G031660 or GRMZM2G112704 or GRMZM2G031660 or GRMZM2G069024 or GRMZM2G031660 or GRMZM2G118003 or GRMZM2G031660 or AC217401.3_FGP002 or GRMZM2G112704 or GRMZM2G069024 or GRMZM2G112704 or GRMZM2G118003 or GRMZM2G112704 or AC217401.3_FGP002 or GRMZM2G069024 or GRMZM2G118003 or GRMZM2G069024 or AC217401.3_FGP002 or GRMZM2G118003 or AC217401.3_FGP002

1242. (rev) (MR00700[p]_REV)
   (2R)-2-Hydroxy-2-Methylbutanenitrile + Alpha-Glucose -> Lotaustralin + H2O  (compartment p)
   Genes: glu1 or GRMZM2G031628 or glu1 or GRMZM2G031660 or glu1 or GRMZM2G112704 or glu1 or GRMZM2G069024 or glu1 or GRMZM2G118003 or glu1 or AC217401.3_FGP002 or GRMZM2G031628 or GRMZM2G031660 or GRMZM2G031628 or GRMZM2G112704 or GRMZM2G031628 or GRMZM2G069024 or GRMZM2G031628 or GRMZM2G118003 or GRMZM2G031628 or AC217401.3_FGP002 or GRMZM2G031660 or GRMZM2G112704 or GRMZM2G031660 or GRMZM2G069024 or GRMZM2G031660 or GRMZM2G118003 or GRMZM2G031660 or AC217401.3_FGP002 or GRMZM2G112704 or GRMZM2G069024 or GRMZM2G112704 or GRMZM2G118003 or GRMZM2G112704 or AC217401.3_FGP002 or GRMZM2G069024 or GRMZM2G118003 or GRMZM2G069024 or AC217401.3_FGP002 or GRMZM2G118003 or AC217401.3_FGP002